One subsystem of AGORA2 Mycobacterium abscessus 9808, a genome-scale metabolic model of Mycobacterium abscessus 9808, version 2.01: 12 reactions and 17 genes.
Reactions are grouped by the subsystem they have in other AGORA2 strains.

- N6-(1,2-Dicarboxyethyl)-AMP ⇌ AMP + Fumarate in the cytoplasm. adenylsuccinate lyase (EC 4.3.2.2), encoded by D498_RS0107905. Rhea 16856; KEGG R01083; MetaNetX MNXR95493.
- (S)-2-[5-Amino-1-(5-phospho-D-ribosyl)imidazole-4-carboxamido]succinate ⇌ 5-Amino-1-(5-Phospho-D-ribosyl)imidazole-4-carboxamide + Fumarate in the cytoplasm. adenylosuccinate lyase (EC 4.3.2.2), encoded by D498_RS0107905. MetaNetX MNXR95494.
- 10-Formyltetrahydrofolate + 5-Amino-1-(5-Phospho-D-ribosyl)imidazole-4-carboxamide ⇌ 5-Formamido-1-(5-phospho-D-ribosyl)imidazole-4-carboxamide + 5,6,7,8-Tetrahydrofolate in the cytoplasm. Phosphoribosylaminoimidazolecarboxamide Formyltransferase (EC 2.1.2.3), encoded by 1246644.3.1906_12.peg. Rhea 22195; KEGG R04560; MetaNetX MNXR95639.
- H2O + IMP ⇌ 5-Formamido-1-(5-phospho-D-ribosyl)imidazole-4-carboxamide in the cytoplasm. IMP Cyclohydrolase (EC 2.1.2.3, 3.5.4.10), encoded by 1246644.3.1906_12.peg. Rhea 18448; KEGG R01127; MetaNetX MNXR100783.
- L-glutamine + H2O + 5-Phospho-alpha-D-ribose 1-diphosphate → L-glutamate + Diphosphate + 5-Phospho-beta-D-ribosylamine in the cytoplasm. Glutamine Phosphoribosyldiphosphate Amidotransferase (EC 2.4.2.14), encoded by 1246644.3.1473.peg. Rhea 14908; KEGG R01072; MetaNetX MNXR100287.
- ATP + Glycine + 5-Phospho-beta-D-ribosylamine → ADP + N1-(5-Phospho-D-ribosyl)glycinamide + H+ + phosphate in the cytoplasm. phosphoribosylglycinamide synthetase (EC 6.3.4.13), encoded by 1246644.3.1443.peg. MetaNetX MNXR69784.
- 10-Formyltetrahydrofolate + N1-(5-Phospho-D-ribosyl)glycinamide → N2-Formyl-N1-(5-phospho-D-ribosyl)glycinamide + H+ + 5,6,7,8-Tetrahydrofolate in the cytoplasm. phosphoribosylglycinamide formyltransferase, irreversible (EC 2.1.2.2), encoded by 1246644.3.135_4.peg or 1246644.3.1905_3.peg or 1246644.3.2029_4.peg or 1246644.3.4938_3.peg. MetaNetX MNXR2551.
- ATP + N2-Formyl-N1-(5-phospho-D-ribosyl)glycinamide + L-glutamine + H2O → ADP + 2-(Formamido)-N1-(5-phospho-D-ribosyl)acetamidine + L-glutamate + H+ + phosphate in the cytoplasm. Phosphoribosylformylglycinamidine Synthase (EC 6.3.5.3), encoded by 1246644.3.1458_7.peg or 1246644.3.1459_6.peg or 1246644.3.1467_5.peg. MetaNetX MNXR103165.
- ATP + 2-(Formamido)-N1-(5-phospho-D-ribosyl)acetamidine → ADP + 5-amino-1-(5-phospho-D-ribosyl)imidazole + 2 H+ + phosphate in the cytoplasm. phosphoribosylaminoimidazole synthase (EC 6.3.3.1), encoded by 1246644.3.1489_8.peg. MetaNetX MNXR103157.
- 5-amino-1-(5-phospho-D-ribosyl)imidazole + ATP + Bicarbonate → 5-amino-1-(5-phospho-D-ribosyl)imidazole-4-carboxylate + ADP + H+ + phosphate in the cytoplasm. Phosphoribosylaminoimidazole carboxylase (EC 4.1.1.21), encoded by 1246644.3.3887_22.peg or 1246644.3.3888_9.peg. MetaNetX MNXR79878.
- 5-amino-1-(5-phospho-D-ribosyl)imidazole-4-carboxylate + L-aspartate + ATP → (S)-2-[5-Amino-1-(5-phospho-D-ribosyl)imidazole-4-carboxamido]succinate + ADP + H+ + phosphate in the cytoplasm. phosphoribosylaminoimidazolesuccinocarboxamide synthase (EC 6.3.2.6), encoded by 1246644.3.1450_10.peg. MetaNetX MNXR103158.
- ATP + Formate + N1-(5-Phospho-D-ribosyl)glycinamide → ADP + N2-Formyl-N1-(5-phospho-D-ribosyl)glycinamide + H+ + phosphate in the cytoplasm. GAR transformylase-T (EC 2.1.2.-), encoded by D498_RS0110785 or D498_RS0101340. MetaNetX MNXR2552.

Genes: D498_RS0107905, 1246644.3.1906_12.peg, 1246644.3.3887_22.peg, 1246644.3.3888_9.peg, 1246644.3.135_4.peg, 1246644.3.1905_3.peg, 1246644.3.2029_4.peg, 1246644.3.4938_3.peg, D498_RS0110785, D498_RS0101340, 1246644.3.1473.peg, 1246644.3.1443.peg, 1246644.3.1489_8.peg, 1246644.3.1450_10.peg, 1246644.3.1458_7.peg, 1246644.3.1459_6.peg, 1246644.3.1467_5.peg

Subsystem: Purine synthesis